One subsystem of AGORA2 Enterococcus faecalis SF339, a genome-scale metabolic model of Enterococcus faecalis SF339, version 2.01: 11 reactions and 17 genes.

1. S-adenosylhomocysteine nucleosidase reversible, EC 3.2.2.9
   S-Adenosyl-L-homocysteine + H2O <-> Adenine + S-Ribosyl-L-homocysteine  (cytosol)
   Genes: WOG_RS16435 and WOG_RS16435

2. S-ribosylhomocysteine cleavage enzyme, EC 4.4.1.21
   S-Ribosyl-L-homocysteine -> 4,5-dihydroxy-2,3-pentanedione + L-homocysteine  (cytosol)
   Genes: WOG_RS09835

3. Cystathionine Beta-Synthase, EC 4.2.1.22
   L-homocysteine + L-serine -> L-cystathionine + H2O  (cytosol)
   Genes: 1169305.3.1489_5.peg or 1169305.3.387_8.peg

4. Cystathionine G-Lyase, EC 4.4.1.1
   L-cystathionine + H2O -> 2-Oxobutanoate + L-cysteine + Ammonium  (cytosol)
   Genes: WOG_RS05840

5. Cysteine Desulfhydrase, EC 4.4.1.1
   L-cysteine + H2O -> Hydrogen sulfide + Ammonium + Pyruvate  (cytosol)
   Genes: WOG_RS05840 or (WOG_RS17190 or WOG_RS18980)

6. cysteine synthase, EC 2.5.1.47
   O-Acetyl-L-serine + Hydrogen sulfide -> Acetate + L-cysteine + H+  (cytosol)
   Genes: 1169305.3.1489_5.peg or 1169305.3.387_8.peg

7. cystathionine b-lyase, EC 4.4.1.8
   L-cystathionine + H2O -> L-homocysteine + Ammonium + Pyruvate  (cytosol)
   Genes: 1169305.3.2639_18.peg or 1169305.3.3003_18.peg

8. L-methionine-S-oxide reductase, reversible, EC 1.8.4.13, 1.8.4.14
   L-Methionine Sulfoxide + Reduced thioredoxin <-> H2O + L-methionine + Oxidized thioredoxin  (cytosol)
   Genes: WOG_RS11830

9. Methionine Adenosyltransferase, EC 2.5.1.6
   ATP + H2O + L-methionine -> S-Adenosyl-L-methionine + phosphate + Diphosphate  (cytosol)
   Genes: WOG_RS07730

10. Serine acetyltransferase (EC 2.3.1.30)
   Acetyl-CoA + L-serine -> O-Acetyl-L-serine + CoA  (cytosol)
   Genes: 1169305.3.1105_3.peg or 1169305.3.70_1.peg

11. L-Serine Ammonia-Lyase Ec:4.3.1.17
   L-serine -> Ammonium + Pyruvate  (cytosol)
   Genes: (WOG_RS04195 or WOG_RS16555) and (WOG_RS04200 or WOG_RS16560)

Genes: WOG_RS16435, WOG_RS05840, WOG_RS17190, WOG_RS18980, 1169305.3.1489_5.peg, 1169305.3.387_8.peg, 1169305.3.2639_18.peg, 1169305.3.3003_18.peg, WOG_RS07730, WOG_RS11830, WOG_RS09835, 1169305.3.1105_3.peg, 1169305.3.70_1.peg, WOG_RS04195, WOG_RS16555, WOG_RS04200, WOG_RS16560

Subsystem: Methionine and cysteine metabolism